One subsystem of Lactobacillus acidophilus (jmcamza/biotech-strains-gems), a genome-scale metabolic model of Lactobacillus acidophilus: 8 reactions and 6 genes.
The model file names no subsystems; reactions are grouped by the subsystem or pathway that their identifiers have in BiGG, VMH, KEGG or MetaCyc, so a group may be only a fragment of its pathway.

reaction | equation | compartment | EC | gene rule | PMID
Tetrahydrodipicolinate acetyltransferase | Acetyl-CoA + H2O + 2,3,4,5-Tetrahydrodipicolinate → CoA + N Acetyl L 2 amino 6 oxopimelate | cytosol | 2.3.1.-, 2.3.1.89 | dapD [WP_003546878_1] | -
Acetyl L L diaminopimelate aminotransferase | L-Glutamate + N Acetyl L 2 amino 6 oxopimelate → 2-Oxoglutarate + N6 Acetyl LL 2 6 diaminopimelate | cytosol | - | SO785_RS04385 [WP_003546886_1] | -
N6 acetyl LL 2 6 diaminoheptanedioate amidohydrolase | H2O + N6 Acetyl LL 2 6 diaminopimelate ⇌ LL-2,6-Diaminoheptanedioate + Acetate | cytosol | - | SO785_RS04400 [WP_003546881_1] | -
Tryptophanase  L cysteine | L-Cysteine + H2O → H+ + Hydrogen sulfide + Ammonium + Pyruvate | cytosol | 4.4.1.1, 4.4.1.28, 4.4.1.8 | WP_075917311.1 | -
L methionine R oxide reductase  trdrd | Reduced thioredoxin + L methionine R oxide → H2O + L-Methionine + Oxidized thioredoxin | cytosol | - | msrB [WP_003548013_1] | -
L methionine R oxide  H2O2 | Hydrogen peroxide + L-Methionine → H2O + L methionine R oxide | cytosol | - | msrB [WP_003548013_1] | -
L methionine S oxide reductase  H2O2 | Hydrogen peroxide + L-Methionine → H2O + L Methionine S oxide | cytosol | - | msrA [WP_003547717_1] | -
L methionine S oxide reductase  trdrd | Reduced thioredoxin + L Methionine S oxide → H2O + L-Methionine + Oxidized thioredoxin | cytosol | 1.8.4.13, 1.8.4.14 | msrA [WP_003547717_1] | -

Genes: SO785_RS04400, dapD, SO785_RS04385, msrB, msrA, WP_075917311.1

Subsystem: Amino acids and related molecules